E3R09 (sirno/niche_expansion_data): Glycine and Serine Metabolism
Organism: an organism or community that the file does not name
10 reactions and 9 genes.
The model file names no subsystems; reactions are grouped by the subsystem or pathway that their identifiers have in BiGG, VMH, KEGG or MetaCyc, so a group may be only a fragment of its pathway.

reaction | equation | compartment | EC | gene rule | PMID
DSERDHr: D-serine dehydrogenase | NADP+ + D-Serine <-> 2-Aminomalonate semialdehyde + H+ + NADPH | cytosol | - | SEED_fig_6666666_289261_peg_3179 | -
LSERDHr: L-serine dehydrogenase | NADP+ + L-Serine <-> 2-Aminomalonate semialdehyde + H+ + NADPH | cytosol | 1.1.1.276 | SEED_fig_6666666_289261_peg_3179 | -
GLYCK2: Glycerate kinase | ATP + (R)-Glycerate -> D-Glycerate 2-phosphate + ADP + H+ | cytosol | 2.7.1.31 | - | -
PGCD: Phosphoglycerate dehydrogenase | 3-Phospho-D-glycerate + NAD+ -> 3-Phosphohydroxypyruvate + H+ + NADH | cytosol | 1.1.1.95 | SEED_fig_6666666_289261_peg_3135 or SEED_fig_6666666_289261_peg_894 | -
PSERT: Phosphoserine transaminase | 3-Phosphohydroxypyruvate + L-Glutamate -> 2-Oxoglutarate + O-Phospho-L-serine | cytosol | 2.6.1.52 | SEED_fig_6666666_289261_peg_895 | -
PSP_L: Phosphoserine phosphatase (L-serine) | H2O + O-Phospho-L-serine -> Phosphate + L-Serine | cytosol | 3.1.3.3 | SEED_fig_6666666_289261_peg_2153 | -
GHMT2r: Glycine hydroxymethyltransferase, reversible | L-Serine + 5,6,7,8-Tetrahydrofolate <-> Glycine + H2O + 5,10-Methylenetetrahydrofolate | cytosol | 2.1.2.1 | SEED_fig_6666666_289261_peg_1265 | -
GLYAT: Glycine C-acetyltransferase | Acetyl-CoA + Glycine <-> L-2-Amino-3-oxobutanoate + CoA | cytosol | 2.3.1.37 | SEED_fig_6666666_289261_peg_1404 or SEED_fig_6666666_289261_peg_1758 | -
SERD_L: L-serine deaminase | L-Serine -> Ammonium + Pyruvate | cytosol | 4.3.1.19 | SEED_fig_6666666_289261_peg_1959 | -
SERD_D: D-serine deaminase | D-Serine -> Ammonium + Pyruvate | cytosol | 4.3.1.18 | SEED_fig_6666666_289261_peg_1959 | -

Genes: SEED_fig_6666666_289261_peg_3179, SEED_fig_6666666_289261_peg_1265, SEED_fig_6666666_289261_peg_1404, SEED_fig_6666666_289261_peg_1758, SEED_fig_6666666_289261_peg_3135, SEED_fig_6666666_289261_peg_894, SEED_fig_6666666_289261_peg_895, SEED_fig_6666666_289261_peg_2153, SEED_fig_6666666_289261_peg_1959